A KEGG organism pathway
Organism: Ipomoea triloba (trilobed morning glory) (Eukaryotes > Plants > Eudicots > Morning-glory family) (part 2 of 13)
Derived from the reference map by orthology, which does not show that the pathway is active here.

Reaction sequence 5:
11) (GlcNAc)2 (Man)8 (PP-Dol)1 <=> (GlcNAc)2 (Man)9 (PP-Dol)1. Dolichyl phosphate D-mannose + G10597 <=> Dolichyl phosphate + G00007 (R06261, EC 2.4.1.261). Catalysed by alpha-1,2-mannosyltransferase: 116011430.
12) From the substrate of step 1: Dolichyl phosphate <=> Dolichyl beta-D-glucosyl phosphate. UDP-glucose + Dolichyl phosphate <=> UDP + Dolichyl beta-D-glucosyl phosphate (R01005, EC 2.4.1.117). Catalysed by dolichyl-phosphate beta-glucosyltransferase: 116000045.
13) Dolichyl beta-D-glucosyl phosphate + (GlcNAc)2 (Man)9 (PP-Dol)1 <=> (Glc)1 (GlcNAc)2 (Man)9 (PP-Dol)1. Dolichyl D-glucosyl phosphate + G00007 <=> Dolichyl phosphate + G10598 (R06262, EC 2.4.1.267). Catalysed by alpha-1,3-glucosyltransferase: 116000370.
14) (Glc)1 (GlcNAc)2 (Man)9 (PP-Dol)1 <=> (Glc)2 (GlcNAc)2 (Man)9 (PP-Dol)1. Dolichyl D-glucosyl phosphate + G10598 <=> Dolichyl phosphate + G10599 (R06263, EC 2.4.1.265). Catalysed by alpha-1,3-glucosyltransferase: 116014680.
15) (Glc)2 (GlcNAc)2 (Man)9 (PP-Dol)1 <=> (Glc)3 (GlcNAc)2 (Man)9 (PP-Dol)1. Dolichyl D-glucosyl phosphate + G10599 <=> Dolichyl phosphate + G00008 (R06264, EC 2.4.1.256). Catalysed by alpha-1,2-glucosyltransferase: 116028526.

Reaction sequence 6:
1) CO2 + D-Ribulose 1,5-bisphosphate <=> 3-Phospho-D-glycerate. D-Ribulose 1,5-bisphosphate + CO2 + H2O <=> 2 3-Phospho-D-glycerate (R00024, EC 4.1.1.39). Catalysed by ribulose-bisphosphate carboxylase large chain: rbcL (36951161); ribulose-bisphosphate carboxylase small chain: 115996309, 116007206, 116012798.
2) 3-Phospho-D-glycerate <=> 3-Phospho-D-glyceroyl phosphate. ATP + 3-Phospho-D-glycerate <=> ADP + 3-Phospho-D-glyceroyl phosphate (R01512, EC 2.7.2.3). Catalysed by phosphoglycerate kinase: 116006499, 116019121, 116019127.
3) 3-Phospho-D-glyceroyl phosphate <=> D-Glyceraldehyde 3-phosphate. D-Glyceraldehyde 3-phosphate + Orthophosphate + NAD+ <=> 3-Phospho-D-glyceroyl phosphate + NADH + H+ (R01061, EC 1.2.1.12). Catalysed by glyceraldehyde 3-phosphate dehydrogenase (phosphorylating): 116019123, 116022888, 116025152, 116025153, 116027325. Alternatively: D-Glyceraldehyde 3-phosphate + Orthophosphate + NADP+ <=> 3-Phospho-D-glyceroyl phosphate + NADPH + H+ (R01063, EC 1.2.1.13). Catalysed by glyceraldehyde-3-phosphate dehydrogenase (NADP+) (phosphorylating): 115996603, 116006964, 116032742.
4) D-Glyceraldehyde 3-phosphate <=> Glycerone phosphate (R01015, EC 5.3.1.1). Catalysed by triosephosphate isomerase (TIM): 115998079, 116012071, 116024896, 116032215.
5) D-Glyceraldehyde 3-phosphate + Glycerone phosphate <=> D-Fructose 1,6-bisphosphate. D-Fructose 1,6-bisphosphate <=> Glycerone phosphate + D-Glyceraldehyde 3-phosphate (R01068, EC 4.1.2.13). Catalysed by fructose-bisphosphate aldolase, class I: 116007400, 116011334, 116014433, 116015406, 116016943, 116029989, 116030136.
6) D-Fructose 1,6-bisphosphate <=> D-Fructose 6-phosphate. D-Fructose 1,6-bisphosphate + H2O <=> D-Fructose 6-phosphate + Orthophosphate (R00762, EC 3.1.3.11). Catalysed by fructose-1,6-bisphosphatase I: 116006445, 116030061, 116030716, 116031650.
7) D-Fructose 6-phosphate + D-Glyceraldehyde 3-phosphate <=> D-Erythrose 4-phosphate + D-Xylulose 5-phosphate (R01067, EC 2.2.1.1). Catalysed by transketolase: 116010226, 116015521.
8) D-Erythrose 4-phosphate + Glycerone phosphate <=> Sedoheptulose 1,7-bisphosphate. Sedoheptulose 1,7-bisphosphate <=> Glycerone phosphate + D-Erythrose 4-phosphate (R01829, EC 4.1.2.13). Catalysed by fructose-bisphosphate aldolase, class I: 116007400, 116011334, 116014433, 116015406, 116016943, 116029989, 116030136.
9) From the product of step 7: D-Erythrose 4-phosphate + D-Fructose 6-phosphate <=> Sedoheptulose 7-phosphate + D-Glyceraldehyde 3-phosphate. Sedoheptulose 7-phosphate + D-Glyceraldehyde 3-phosphate <=> D-Erythrose 4-phosphate + D-Fructose 6-phosphate (R08575, EC 2.2.1.2). Catalysed by transaldolase: 116000863, 116002001.
10) From the product of step 8: Sedoheptulose 1,7-bisphosphate <=> Sedoheptulose 7-phosphate. Sedoheptulose 1,7-bisphosphate + H2O <=> Sedoheptulose 7-phosphate + Orthophosphate (R01845, EC 3.1.3.37). Catalysed by sedoheptulose-bisphosphatase: 116011882, 116018849.
11) Sedoheptulose 7-phosphate + D-Glyceraldehyde 3-phosphate <=> D-Ribose 5-phosphate + D-Xylulose 5-phosphate (R01641, EC 2.2.1.1). Catalysed by transketolase: 116010226, 116015521.
12) D-Ribose 5-phosphate <=> D-Ribulose 5-phosphate (R01056, EC 5.3.1.6). Catalysed by ribose 5-phosphate isomerase A: 116026267, 116029979.
13) From the product of step 11: D-Xylulose 5-phosphate <=> D-Ribulose 5-phosphate. D-Ribulose 5-phosphate <=> D-Xylulose 5-phosphate (R01529, EC 5.1.3.1). Catalysed by ribulose-phosphate 3-epimerase: 115996747, 116011978.
14) D-Ribulose 5-phosphate <=> D-Ribulose 1,5-bisphosphate. ATP + D-Ribulose 5-phosphate <=> ADP + D-Ribulose 1,5-bisphosphate (R01523, EC 2.7.1.19). Catalysed by phosphoribulokinase: 116022297.

Reaction sequence 7 (genes listed for only part of it):
1) L-Phenylalanine <=> trans-Cinnamate. L-Phenylalanine <=> trans-Cinnamate + Ammonia (R00697, EC 4.3.1.24). Catalysed by phenylalanine ammonia-lyase: 116006484, 116008405, 116022516, 116028398, 116028538, 116030458.
2) trans-Cinnamate <=> 4-Coumarate. trans-Cinnamate + [Reduced NADPH---hemoprotein reductase] + Oxygen <=> 4-Coumarate + [Oxidized NADPH---hemoprotein reductase] + H2O (R02253, EC 1.14.14.91). Catalysed by trans-cinnamate 4-monooxygenase: 116011928, 116016607, 116025306, 116025383.
3) New starting compound: L-Tyrosine <=> 4-Coumarate. Reaction R00737. No gene is listed for this step.
4) 4-Coumarate <=> p-Coumaroyl-CoA. ATP + 4-Coumarate + CoA <=> AMP + Diphosphate + p-Coumaroyl-CoA (R01616, EC 6.2.1.12). Catalysed by 4-coumarate--CoA ligase: 115996609, 115997537, 116001617, 116004292, 116004571, 116011454, 116013476, 116013548, 116017521, 116020443, 116022295, 116022296, 116023412, 116023668.
5) p-Coumaroyl-CoA <=> 4-Hydroxycinnamyl aldehyde. 4-Hydroxycinnamyl aldehyde + CoA + NADP+ <=> p-Coumaroyl-CoA + NADPH + H+ (R01615, EC 1.2.1.44). Catalysed by cinnamoyl-CoA reductase: 115997617, 116010329, 116032631, 116033296.
6) 4-Hydroxycinnamyl aldehyde <=> 4-Coumaryl alcohol. 4-Hydroxycinnamyl aldehyde + NADPH + H+ <=> 4-Coumaryl alcohol + NADP+ (R07437, EC 1.1.1.195). Catalysed by cinnamyl-alcohol dehydrogenase: 115997884, 115997950, 115999451, 116019865, 116020506, 116026248, 116026599, 116026903, 116031674, 116032522, 116032701, 116032930; cinnamyl-alcohol dehydrogenase: 115997602, 116014862, 116032999, 116033001.
7) From the product of step 4: p-Coumaroyl-CoA <=> 4-Coumaroylshikimate. p-Coumaroyl-CoA + Shikimate <=> CoA + 4-Coumaroylshikimate (R02416, EC 2.3.1.133). Catalysed by shikimate O-hydroxycinnamoyltransferase: 115996094, 115996098, 115996102, 115996103, 115996401, 115996402, 115997127, 116001822, 116002627, 116003571, 116004209, 116004977, 116005234, 116005303, 116005334, 116010075, 116010446, 116011177, 116012669, 116014158, 116015488, 116015787, 116015789, 116015790, 116015791, 116015792, 116017083, 116017245, 116022581, 116024645, 116025346, 116025347, 116025348, 116025405, 116025406, 116028808.
8) 4-Coumaroylshikimate <=> 5-O-Caffeoylshikimic acid. 4-Coumaroylshikimate + [Reduced NADPH---hemoprotein reductase] + Oxygen <=> 5-O-Caffeoylshikimic acid + [Oxidized NADPH---hemoprotein reductase] + H2O (R06582, EC 1.14.14.96). Catalysed by 5-O-(4-coumaroyl)-D-quinate 3'-monooxygenase: 115996353, 116029460.
9) 5-O-Caffeoylshikimic acid <=> Caffeoyl-CoA. 5-O-Caffeoylshikimic acid + CoA <=> Caffeoyl-CoA + Shikimate (R07433, EC 2.3.1.133). Catalysed by shikimate O-hydroxycinnamoyltransferase: 115996094, 115996098, 115996102, 115996103, 115996401, 115996402, 115997127, 116001822, 116002627, 116003571, 116004209, 116004977, 116005234, 116005303, 116005334, 116010075, 116010446, 116011177, 116012669, 116014158, 116015488, 116015787, 116015789, 116015790, 116015791, 116015792, 116017083, 116017245, 116022581, 116024645, 116025346, 116025347, 116025348, 116025405, 116025406, 116028808.
10) Caffeoyl-CoA <=> Feruloyl-CoA. S-Adenosyl-L-methionine + Caffeoyl-CoA <=> S-Adenosyl-L-homocysteine + Feruloyl-CoA (R01942, EC 2.1.1.104). Catalysed by caffeoyl-CoA O-methyltransferase: 115997386, 115998829, 115998830, 115999240, 115999241, 115999947, 116000260, 116018772, 116018984, 116020734.
11) Feruloyl-CoA <=> Coniferyl aldehyde. Coniferyl aldehyde + CoA + NADP+ <=> Feruloyl-CoA + NADPH + H+ (R02193, EC 1.2.1.44). Catalysed by cinnamoyl-CoA reductase: 115997617, 116010329, 116032631, 116033296.
12) Coniferyl aldehyde <=> Coniferyl alcohol. Coniferyl alcohol + NADP+ <=> Coniferyl aldehyde + NADPH + H+ (R02593, EC 1.1.1.195). Catalysed by cinnamyl-alcohol dehydrogenase: 115997884, 115997950, 115999451, 116019865, 116020506, 116026248, 116026599, 116026903, 116031674, 116032522, 116032701, 116032930; cinnamyl-alcohol dehydrogenase: 115997602, 116014862, 116032999, 116033001.
13) From the product of step 11: Coniferyl aldehyde <=> 5-Hydroxyconiferaldehyde. Coniferyl aldehyde + NADPH + H+ + Oxygen <=> 5-Hydroxyconiferaldehyde + NADP+ + H2O (R06572, EC 1.14.13.-). Catalysed by ferulate-5-hydroxylase: 116013974, 116014136, 116019196.
14) 5-Hydroxyconiferaldehyde <=> Sinapoyl aldehyde. 5-Hydroxyconiferaldehyde + S-Adenosyl-L-methionine <=> Sinapoyl aldehyde + S-Adenosyl-L-homocysteine (R06576, EC 2.1.1.68). Catalysed by caffeic acid 3-O-methyltransferase / acetylserotonin O-methyltransferase / flavone 3'-O-methyltransferase: 115995564, 115997239, 116000356, 116027462, 116027469, 116027475.
15) Sinapoyl aldehyde <=> Sinapyl alcohol. Sinapyl alcohol + NADP+ <=> Sinapoyl aldehyde + NADPH + H+ (R03918, EC 1.1.1.195). Catalysed by cinnamyl-alcohol dehydrogenase: 115997884, 115997950, 115999451, 116019865, 116020506, 116026248, 116026599, 116026903, 116031674, 116032522, 116032701, 116032930; cinnamyl-alcohol dehydrogenase: 115997602, 116014862, 116032999, 116033001.

Reaction sequence 8:
1) Phytyl diphosphate + Homogentisate <=> 2-Methyl-6-phytylquinol. Phytyl diphosphate + Homogentisate <=> 2-Methyl-6-phytylquinol + Diphosphate + CO2 (R07500, EC 2.5.1.115). Catalysed by homogentisate phytyltransferase / homogentisate geranylgeranyltransferase: 116002375, 116003107.
2) 2-Methyl-6-phytylquinol <=> 2,3-Dimethyl-5-phytylquinol. 2-Methyl-6-phytylquinol + S-Adenosyl-L-methionine <=> 2,3-Dimethyl-5-phytylquinol + S-Adenosyl-L-homocysteine (R07501, EC 2.1.1.295). Catalysed by MPBQ/MSBQ methyltransferase: 116002492, 116003478.
3) 2,3-Dimethyl-5-phytylquinol <=> gamma-Tocopherol (R07502, EC 5.5.1.24). Catalysed by tocopherol cyclase: 116005566.
4) gamma-Tocopherol <=> alpha-Tocopherol. S-Adenosyl-L-methionine + gamma-Tocopherol <=> S-Adenosyl-L-homocysteine + alpha-Tocopherol (R07236, EC 2.1.1.95). Catalysed by tocopherol O-methyltransferase: 116012093, 116013898.
5) From the product of step 1: 2-Methyl-6-phytylquinol <=> delta-Tocopherol (R07503, EC 5.5.1.24). Catalysed by tocopherol cyclase: 116005566.
6) delta-Tocopherol <=> beta-Tocopherol. delta-Tocopherol + S-Adenosyl-L-methionine <=> beta-Tocopherol + S-Adenosyl-L-homocysteine (R07504, EC 2.1.1.95). Catalysed by tocopherol O-methyltransferase: 116012093, 116013898.
7) From the substrate of step 1: Geranylgeranyl diphosphate + Homogentisate <=> 6-Geranylgeranyl-2-methylbenzene-1,4-diol. Geranylgeranyl diphosphate + Homogentisate <=> Diphosphate + 6-Geranylgeranyl-2-methylbenzene-1,4-diol + CO2 (R10708, EC 2.5.1.116). Catalysed by homogentisate phytyltransferase / homogentisate geranylgeranyltransferase: 116002375, 116003107.
8) 6-Geranylgeranyl-2-methylbenzene-1,4-diol <=> 6-Geranylgeranyl-2,3-dimethylbenzene-1,4-diol. S-Adenosyl-L-methionine + 6-Geranylgeranyl-2-methylbenzene-1,4-diol <=> S-Adenosyl-L-homocysteine + 6-Geranylgeranyl-2,3-dimethylbenzene-1,4-diol (R10710, EC 2.1.1.295). Catalysed by MPBQ/MSBQ methyltransferase: 116002492, 116003478.
9) 6-Geranylgeranyl-2,3-dimethylbenzene-1,4-diol <=> gamma-Tocotrienol. gamma-Tocotrienol <=> 6-Geranylgeranyl-2,3-dimethylbenzene-1,4-diol (R10624, EC 5.5.1.24). Catalysed by tocopherol cyclase: 116005566.
10) gamma-Tocotrienol <=> alpha-Tocotrienol. S-Adenosyl-L-methionine + gamma-Tocotrienol <=> S-Adenosyl-L-homocysteine + alpha-Tocotrienol (R10491, EC 2.1.1.95). Catalysed by tocopherol O-methyltransferase: 116012093, 116013898.
11) From the product of step 7: 6-Geranylgeranyl-2-methylbenzene-1,4-diol <=> delta-Tocotrienol. delta-Tocotrienol <=> 6-Geranylgeranyl-2-methylbenzene-1,4-diol (R10623, EC 5.5.1.24). Catalysed by tocopherol cyclase: 116005566.
12) delta-Tocotrienol <=> beta-Tocotrienol. S-Adenosyl-L-methionine + delta-Tocotrienol <=> S-Adenosyl-L-homocysteine + beta-Tocotrienol (R10492, EC 2.1.1.95). Catalysed by tocopherol O-methyltransferase: 116012093, 116013898.

Reaction sequence 9 (genes listed for only part of it):
1) GTP <=> Formamidopyrimidine nucleoside triphosphate. GTP + H2O <=> Formamidopyrimidine nucleoside triphosphate (R00428, EC 3.5.4.16). Catalysed by GTP cyclohydrolase IA: 116004380, 116024498.
2) Formamidopyrimidine nucleoside triphosphate <=> 2,5-Diaminopyrimidine nucleoside triphosphate. Formamidopyrimidine nucleoside triphosphate + H2O <=> 2,5-Diaminopyrimidine nucleoside triphosphate + Formate (R05046, EC 3.5.4.16). Catalysed by GTP cyclohydrolase IA: 116004380, 116024498.
3) 2,5-Diaminopyrimidine nucleoside triphosphate <=> 2,5-Diamino-6-(5'-triphosphoryl-3',4'-trihydroxy-2'-oxopentyl)-amino-4-oxopyrimidine (R05048, EC 3.5.4.16). Catalysed by GTP cyclohydrolase IA: 116004380, 116024498.
4) 2,5-Diamino-6-(5'-triphosphoryl-3',4'-trihydroxy-2'-oxopentyl)-amino-4-oxopyrimidine <=> 7,8-Dihydroneopterin 3'-triphosphate. 7,8-Dihydroneopterin 3'-triphosphate + H2O <=> 2,5-Diamino-6-(5'-triphosphoryl-3',4'-trihydroxy-2'-oxopentyl)-amino-4-oxopyrimidine (R04639, EC 3.5.4.16). Catalysed by GTP cyclohydrolase IA: 116004380, 116024498.
5) 7,8-Dihydroneopterin 3'-triphosphate <=> Dihydroneopterin phosphate. Reaction R04638. No gene is listed for this step.
6) Dihydroneopterin phosphate <=> 7,8-Dihydroneopterin. Reaction R04621. No gene is listed for this step.
Alternative to steps 5-6: 7,8-Dihydroneopterin 3'-triphosphate <=> 7,8-Dihydroneopterin. 7,8-Dihydroneopterin 3'-triphosphate + 3 H2O <=> 7,8-Dihydroneopterin + 3 Orthophosphate (R04620, EC 3.1.3.1). Catalysed by alkaline phosphatase D: 116007252.
7) 7,8-Dihydroneopterin <=> 6-(Hydroxymethyl)-7,8-dihydropterin. 7,8-Dihydroneopterin <=> Glycolaldehyde + 6-(Hydroxymethyl)-7,8-dihydropterin (R03504, EC 4.1.2.25). Catalysed by 7,8-dihydroneopterin aldolase/epimerase/oxygenase: 116007141.
8) 6-(Hydroxymethyl)-7,8-dihydropterin <=> 6-Hydroxymethyl-7,8-dihydropterin diphosphate. ATP + 6-(Hydroxymethyl)-7,8-dihydropterin <=> AMP + 6-Hydroxymethyl-7,8-dihydropterin diphosphate (R03503, EC 2.7.6.3). Catalysed by 2-amino-4-hydroxy-6-hydroxymethyldihydropteridine diphosphokinase / dihydropteroate synthase: 116002094.
9) From the product of step 7: 6-(Hydroxymethyl)-7,8-dihydropterin <=> Dihydropteroate. 6-(Hydroxymethyl)-7,8-dihydropterin + 4-Aminobenzoate <=> Dihydropteroate + H2O (R03066, EC 2.5.1.15). Catalysed by 2-amino-4-hydroxy-6-hydroxymethyldihydropteridine diphosphokinase / dihydropteroate synthase: 116002094.
10) From the product of step 8: 6-Hydroxymethyl-7,8-dihydropterin diphosphate <=> Dihydropteroate. 6-Hydroxymethyl-7,8-dihydropterin diphosphate + 4-Aminobenzoate <=> Diphosphate + Dihydropteroate (R03067, EC 2.5.1.15). Catalysed by 2-amino-4-hydroxy-6-hydroxymethyldihydropteridine diphosphokinase / dihydropteroate synthase: 116002094.
11) Dihydropteroate <=> Dihydrofolate. ATP + Dihydropteroate + L-Glutamate <=> ADP + Orthophosphate + Dihydrofolate (R02237, EC 6.3.2.12, 6.3.2.17). Catalysed by folylpolyglutamate synthase: 115999802, 116007286; dihydrofolate synthase: 115998642.
12) Dihydrofolate <=> Tetrahydrofolate. Tetrahydrofolate + NAD+ <=> Dihydrofolate + NADH + H+ (R00936, EC 1.5.1.3). Catalysed by dihydrofolate reductase / thymidylate synthase: 116030408, 116032351. Alternatively: Tetrahydrofolate + NADP+ <=> Dihydrofolate + NADPH + H+ (R00939, EC 1.5.1.3). Catalysed by dihydrofolate reductase / thymidylate synthase: 116030408, 116032351.

Reaction sequence 10:
1) beta-D-Glucose 6-phosphate <=> D-Glucono-1,5-lactone 6-phosphate. beta-D-Glucose 6-phosphate + NADP+ <=> D-Glucono-1,5-lactone 6-phosphate + NADPH + H+ (R02736, EC 1.1.1.363, 1.1.1.49). Catalysed by glucose-6-phosphate 1-dehydrogenase: 116000141, 116006976, 116010267, 116013451, 116019942. Alternatively: beta-D-Glucose 6-phosphate + NAD+ <=> D-Glucono-1,5-lactone 6-phosphate + NADH + H+ (R10907, EC 1.1.1.363). Catalysed by glucose-6-phosphate 1-dehydrogenase: 116000141, 116006976, 116010267, 116013451, 116019942.
2) D-Glucono-1,5-lactone 6-phosphate <=> 6-Phospho-D-gluconate. D-Glucono-1,5-lactone 6-phosphate + H2O <=> 6-Phospho-D-gluconate (R02035, EC 3.1.1.31). Catalysed by 6-phosphogluconolactonase: 115999991, 116014182, 116014213.
3) 6-Phospho-D-gluconate <=> D-Ribulose 5-phosphate. 6-Phospho-D-gluconate + NADP+ <=> D-Ribulose 5-phosphate + CO2 + NADPH + H+ (R01528, EC 1.1.1.44). Catalysed by 6-phosphogluconate dehydrogenase: 115999109, 116004615, 116025084. Alternatively: 6-Phospho-D-gluconate + NAD+ <=> D-Ribulose 5-phosphate + CO2 + NADH + H+ (R10221, EC 1.1.1.343). Catalysed by 6-phosphogluconate dehydrogenase: 115999109, 116004615, 116025084.
4) D-Ribulose 5-phosphate <=> D-Xylulose 5-phosphate. Reaction R01529 (115996747, 116011978), as in step 13 of reaction sequence 6.
5) From the product of step 3: D-Ribulose 5-phosphate <=> D-Ribose 5-phosphate. Reaction R01056 (116026267, 116029979), as in step 12 of reaction sequence 6.
6) D-Ribose 5-phosphate + D-Xylulose 5-phosphate <=> Sedoheptulose 7-phosphate + D-Glyceraldehyde 3-phosphate. Reaction R01641 (116010226, 116015521), as in step 11 of reaction sequence 6.
7) Sedoheptulose 7-phosphate + D-Glyceraldehyde 3-phosphate <=> D-Erythrose 4-phosphate + D-Fructose 6-phosphate. Reaction R08575 (116000863, 116002001), as in step 9 of reaction sequence 6.
8) D-Erythrose 4-phosphate + D-Xylulose 5-phosphate <=> D-Fructose 6-phosphate + D-Glyceraldehyde 3-phosphate. Reaction R01067 (116010226, 116015521), as in step 7 of reaction sequence 6.
9) D-Fructose 6-phosphate <=> alpha-D-Glucose 6-phosphate. alpha-D-Glucose 6-phosphate <=> D-Fructose 6-phosphate (R13199, EC 5.3.1.9). Catalysed by glucose-6-phosphate isomerase: 116027456, 116027733.
10) alpha-D-Glucose 6-phosphate <=> beta-D-Glucose 6-phosphate (R02739, EC 5.1.3.15, 5.3.1.9). Catalysed by glucose-6-phosphate 1-epimerase: 115997957, 116012766, 116012767, 116013174, 116013177, 116013632, 116030500; glucose-6-phosphate isomerase: 116027456, 116027733.

Reaction sequence 11:
1) Pyruvate <=> (S)-2-Acetolactate. (S)-2-Acetolactate + CO2 <=> 2 Pyruvate (R00226, EC 2.2.1.6). Catalysed by acetolactate synthase I/II/III large subunit: 116006760, 116024994; acetolactate synthase I/III small subunit: 115996494, 116006046, 116024093.
2) (S)-2-Acetolactate <=> 3-Hydroxy-3-methyl-2-oxobutanoic acid (R05071, EC 1.1.1.86). Catalysed by ketol-acid reductoisomerase: 116010210, 116028266.
3) 3-Hydroxy-3-methyl-2-oxobutanoic acid => (R)-2,3-Dihydroxy-3-methylbutanoate. (R)-2,3-Dihydroxy-3-methylbutanoate + NADP+ <=> 3-Hydroxy-3-methyl-2-oxobutanoic acid + NADPH + H+ (R04440, EC 1.1.1.86). Catalysed by ketol-acid reductoisomerase: 116010210, 116028266.
Alternative to steps 2-3: (S)-2-Acetolactate => (R)-2,3-Dihydroxy-3-methylbutanoate. (R)-2,3-Dihydroxy-3-methylbutanoate + NADP+ <=> (S)-2-Acetolactate + NADPH + H+ (R04439, EC 1.1.1.86). Catalysed by ketol-acid reductoisomerase: 116010210, 116028266.
4) (R)-2,3-Dihydroxy-3-methylbutanoate <=> 3-Methyl-2-oxobutanoic acid. (R)-2,3-Dihydroxy-3-methylbutanoate <=> 3-Methyl-2-oxobutanoic acid + H2O (R04441, EC 4.2.1.9). Catalysed by dihydroxy-acid dehydratase: 116031778.
5) 3-Methyl-2-oxobutanoic acid <=> L-Valine. L-Valine + 2-Oxoglutarate <=> 3-Methyl-2-oxobutanoic acid + L-Glutamate (R01214, EC 2.6.1.42). Catalysed by branched-chain amino acid aminotransferase: 115999636, 116014361, 116022427, 116023117.
6) New starting compound: 2-Oxobutanoate <=> (S)-2-Aceto-2-hydroxybutanoate. Pyruvate + 2-Oxobutanoate <=> (S)-2-Aceto-2-hydroxybutanoate + CO2 (R08648, EC 2.2.1.6). Catalysed by acetolactate synthase I/II/III large subunit: 116006760, 116024994; acetolactate synthase I/III small subunit: 115996494, 116006046, 116024093.
7) (S)-2-Aceto-2-hydroxybutanoate <=> (R)-3-Hydroxy-3-methyl-2-oxopentanoate (R05069, EC 1.1.1.86). Catalysed by ketol-acid reductoisomerase: 116010210, 116028266.
8) (R)-3-Hydroxy-3-methyl-2-oxopentanoate => (R)-2,3-Dihydroxy-3-methylpentanoate. (R)-2,3-Dihydroxy-3-methylpentanoate + NADP+ <=> (R)-3-Hydroxy-3-methyl-2-oxopentanoate + NADPH + H+ (R05068, EC 1.1.1.86). Catalysed by ketol-acid reductoisomerase: 116010210, 116028266.
9) (R)-2,3-Dihydroxy-3-methylpentanoate <=> (S)-3-Methyl-2-oxopentanoic acid. (R)-2,3-Dihydroxy-3-methylpentanoate <=> (S)-3-Methyl-2-oxopentanoic acid + H2O (R05070, EC 4.2.1.9). Catalysed by dihydroxy-acid dehydratase: 116031778.
10) (S)-3-Methyl-2-oxopentanoic acid <=> L-Isoleucine. L-Isoleucine + 2-Oxoglutarate <=> (S)-3-Methyl-2-oxopentanoic acid + L-Glutamate (R02199, EC 2.6.1.42). Catalysed by branched-chain amino acid aminotransferase: 115999636, 116014361, 116022427, 116023117.

Reaction sequence 12:
1) alpha-D-Glucose <=> alpha-D-Glucose 6-phosphate. ATP + alpha-D-Glucose <=> ADP + alpha-D-Glucose 6-phosphate (R01786, EC 2.7.1.1). Catalysed by hexokinase: 115999283, 116003538, 116008035, 116012838, 116013690, 116022971, 116024803, 116027234.
2) alpha-D-Glucose 6-phosphate <=> D-Fructose 6-phosphate. Reaction R13199 (116027456, 116027733), as in step 9 of reaction sequence 10.
3) D-Fructose 6-phosphate <=> D-Fructose 1,6-bisphosphate. ATP + D-Fructose 6-phosphate <=> ADP + D-Fructose 1,6-bisphosphate (R00756, EC 2.7.1.11). Catalysed by 6-phosphofructokinase 1: 115998165, 116006347, 116007072, 116007525, 116013693, 116013729, 116019016, 116019182, 116019973, 116021671.
4) D-Fructose 1,6-bisphosphate <=> Glycerone phosphate + D-Glyceraldehyde 3-phosphate. Reaction R01068 (116007400, 116011334, 116014433, 116015406, 116016943, 116029989, 116030136), as in step 5 of reaction sequence 6.
5) Glycerone phosphate <=> D-Glyceraldehyde 3-phosphate. Reaction R01015 (115998079, 116012071, 116024896, 116032215), as in step 4 of reaction sequence 6.
6) D-Glyceraldehyde 3-phosphate <=> 3-Phospho-D-glyceroyl phosphate. Reaction R01061 (116019123, 116022888, 116025152, 116025153, 116027325), as in step 3 of reaction sequence 6. Alternatively: Reaction R01063 (115996603, 116006964, 116032742), as in step 3 of reaction sequence 6.
7) 3-Phospho-D-glyceroyl phosphate <=> 3-Phospho-D-glycerate. Reaction R01512 (116006499, 116019121, 116019127), as in step 2 of reaction sequence 6.
8) 3-Phospho-D-glycerate <=> 2-Phospho-D-glycerate. 2-Phospho-D-glycerate <=> 3-Phospho-D-glycerate (R01518, EC 5.4.2.11, 5.4.2.12). Catalysed by 2,3-bisphosphoglycerate-dependent phosphoglycerate mutase: 116007989, 116012367, 116021983; 2,3-bisphosphoglycerate-independent phosphoglycerate mutase: 116016595, 116024948; 2,3-bisphosphoglycerate-dependent phosphoglycerate mutase: 116026831.
9) 2-Phospho-D-glycerate <=> Phosphoenolpyruvate. 2-Phospho-D-glycerate <=> Phosphoenolpyruvate + H2O (R00658, EC 4.2.1.11). Catalysed by enolase 1/2/3: 116007144, 116022974, 116025370.
10) Phosphoenolpyruvate <=> Pyruvate. ATP + Pyruvate <=> ADP + Phosphoenolpyruvate (R00200, EC 2.7.1.40). Catalysed by pyruvate kinase: 115996821, 115999608, 115999789, 116000089, 116001036, 116002871, 116004604, 116005307, 116006508, 116011689, 116014434, 116016752, 116016945, 116016967, 116017835, 116025557, 116028569, 116028970.

Reaction sequence 13 (genes listed for only part of it):
1) Geranylgeranyl diphosphate <=> Prephytoene diphosphate. 2 Geranylgeranyl diphosphate <=> Diphosphate + Prephytoene diphosphate (R02065, EC 2.5.1.32). Catalysed by 15-cis-phytoene synthase: 116000099, 116005197, 116013454.
2) Prephytoene diphosphate <=> 15-cis-Phytoene. Prephytoene diphosphate <=> Diphosphate + 15-cis-Phytoene (R04218, EC 2.5.1.32). Catalysed by 15-cis-phytoene synthase: 116000099, 116005197, 116013454.
3) 15-cis-Phytoene <=> 15,9'-dicis-Phytofluene. 15-cis-Phytoene + Plastoquinone <=> 15,9'-dicis-Phytofluene + Plastoquinol (R09653, EC 1.3.5.5). Catalysed by 15-cis-phytoene desaturase: 115996903.
4) 15,9'-dicis-Phytofluene <=> 9,15,9'-tricis-zeta-Carotene. 15,9'-dicis-Phytofluene + Plastoquinone <=> 9,15,9'-tricis-zeta-Carotene + Plastoquinol (R09654, EC 1.3.5.5). Catalysed by 15-cis-phytoene desaturase: 115996903.
5) 9,15,9'-tricis-zeta-Carotene <=> 9,9'-dicis-zeta-Carotene (R09655, EC 5.2.1.12). Catalysed by zeta-carotene isomerase: 116017865.
6) 9,9'-dicis-zeta-Carotene <=> 7,9,9'-tricis-Neurosporene. 9,9'-dicis-zeta-Carotene + Quinone <=> 7,9,9'-tricis-Neurosporene + Hydroquinone (R09656, EC 1.3.5.6). Catalysed by zeta-carotene desaturase: 116007099.
7) 7,9,9'-tricis-Neurosporene <=> 7,9,7',9'-tetracis-Lycopene. 7,9,9'-tricis-Neurosporene + Quinone <=> 7,9,7',9'-tetracis-Lycopene + Hydroquinone (R09658, EC 1.3.5.6). Catalysed by zeta-carotene desaturase: 116007099.
8) 7,9,7',9'-tetracis-Lycopene <=> Lycopene (R07512, EC 5.2.1.13). Catalysed by prolycopene isomerase: 116007558.
9) From the product of step 2: 15-cis-Phytoene <=> all-trans-Phytofluene. Reaction R09692. No gene is listed for this step.
10) all-trans-Phytofluene <=> all-trans-zeta-Carotene. all-trans-Phytofluene + Acceptor <=> all-trans-zeta-Carotene + Reduced acceptor (R04787, EC 1.3.5.5). Catalysed by 15-cis-phytoene desaturase: 115996903.
11) all-trans-zeta-Carotene <=> all-trans-Neurosporene. all-trans-zeta-Carotene + Reduced acceptor + Oxygen <=> all-trans-Neurosporene + 2 H2O + Acceptor (R04798, EC 1.3.5.6). Catalysed by zeta-carotene desaturase: 116007099.
12) all-trans-Neurosporene <=> Lycopene. all-trans-Neurosporene + Reduced acceptor + Oxygen <=> Lycopene + Acceptor + 2 H2O (R04800, EC 1.3.5.6). Catalysed by zeta-carotene desaturase: 116007099.

Reaction sequence 14:
1) D-Ribulose 1,5-bisphosphate <=> 2-Phosphoglycolate + 3-Phospho-D-glycerate. D-Ribulose 1,5-bisphosphate + Oxygen <=> 3-Phospho-D-glycerate + 2-Phosphoglycolate (R03140, EC 4.1.1.39). Catalysed by ribulose-bisphosphate carboxylase large chain: rbcL; ribulose-bisphosphate carboxylase small chain: 115996309, 116007206, 116012798.
2) 2-Phosphoglycolate <=> Glycolate. 2-Phosphoglycolate + H2O <=> Glycolate + Orthophosphate (R01334, EC 3.1.3.18). Catalysed by phosphoglycolate phosphatase: 116010691, 116022222, 116022225.
3) Glycolate + Oxygen <=> Glyoxylate + Hydrogen peroxide (R00475, EC 1.1.3.15). Catalysed by (S)-2-hydroxy-acid oxidase: 115997452, 116011025, 116016006, 116022434, 116022435, 116033646.
4) Hydrogen peroxide => Oxygen. 2 Hydrogen peroxide <=> Oxygen + 2 H2O (R00009, EC 1.11.1.6). Catalysed by catalase: 115998617, 116006944, 116026018, 116031597.
5) From the product of step 3: Glyoxylate + L-Glutamate <=> 2-Oxoglutarate + Glycine. Glycine + 2-Oxoglutarate <=> Glyoxylate + L-Glutamate (R00372, EC 2.6.1.4, 2.6.1.44). Catalysed by alanine-glyoxylate transaminase / (R)-3-amino-2-methylpropionate-pyruvate transaminase: 115998616, 116017305, 116020666; alanine-glyoxylate transaminase / serine-glyoxylate transaminase / serine-pyruvate transaminase: 116024740; glutamate--glyoxylate aminotransferase: 116025572.
Alternative to step 5: Glyoxylate <=> Glycine. L-Alanine + Glyoxylate <=> Pyruvate + Glycine (R00369, EC 2.6.1.44). Catalysed by alanine-glyoxylate transaminase / (R)-3-amino-2-methylpropionate-pyruvate transaminase: 115998616, 116017305, 116020666; alanine-glyoxylate transaminase / serine-glyoxylate transaminase / serine-pyruvate transaminase: 116024740; glutamate--glyoxylate aminotransferase: 116025572.
6) Glycine <=> L-Serine. 5,10-Methylenetetrahydrofolate + Glycine + H2O <=> Tetrahydrofolate + L-Serine (R00945, EC 2.1.2.1). Catalysed by glycine hydroxymethyltransferase: 115996070, 116006961, 116012793, 116016508, 116026718, 116027158, 116028618.
7) L-Serine + Glyoxylate <=> Hydroxypyruvate + Glycine (R00588, EC 2.6.1.45). Catalysed by alanine-glyoxylate transaminase / serine-glyoxylate transaminase / serine-pyruvate transaminase: 116024740.
8) Hydroxypyruvate <=> D-Glycerate. D-Glycerate + NAD+ <=> Hydroxypyruvate + NADH + H+ (R01388, EC 1.1.1.29, 1.1.1.81). Catalysed by glycerate dehydrogenase: 115999232; glyoxylate/hydroxypyruvate reductase: 115997645, 116000972, 116015445. Alternatively: D-Glycerate + NADP+ <=> Hydroxypyruvate + NADPH + H+ (R01392, EC 1.1.1.79, 1.1.1.81). Catalysed by glyoxylate/hydroxypyruvate reductase: 115997645, 116000972, 116015445; glyoxylate/succinic semialdehyde reductase: 116007628, 116014736.
9) D-Glycerate <=> 3-Phospho-D-glycerate. ATP + D-Glycerate <=> ADP + 3-Phospho-D-glycerate (R01514, EC 2.7.1.31). Catalysed by D-glycerate 3-kinase: 116005528.
10) From the product of step 7: Glycine <=> Ammonia. Glycine + Tetrahydrofolate + NAD+ <=> 5,10-Methylenetetrahydrofolate + Ammonia + CO2 + NADH + H+ (R01221, EC 1.4.1.27). Catalysed by glycine cleavage system P protein (glycine dehydrogenase): 116007130, 116021777; dihydrolipoyl dehydrogenase: 116001576, 116001578, 116002050, 116002052, 116002053, 116007436, 116028016, 116033581; glycine cleavage system T protein (aminomethyltransferase): 116027363; glycine cleavage system H protein: 116026657, 116026728.

The pathway described above: Metabolic pathways - Ipomoea triloba (trilobed morning glory)
KEGG pathway itr01100
